Glycine, serine and threonine metabolism in Rickettsia canadensis str. CA410
Subsystem of Path2Models BMID000000140360, a genome-scale metabolic model of Rickettsia canadensis str. CA410. It holds 10 reactions and 8 genes.
The model assigns no subsystems; reactions are grouped by the KEGG pathway of their KEGG reaction, so a group may be only a fragment of its pathway. Arrows are two-way because the pipeline did not curate directions.

- ATP + L-aspartate(1-) ⇌ 4-phosphonato-L-aspartic acid(2-) + ADP in the intracellular. ATP:L-aspartate 4-phosphotransferase (EC 2.7.2.4), encoded by RCA_04465.
- H(+) + 4-phosphonato-L-aspartic acid(2-) + NADPH ⇌ L-aspartate 4-semialdehyde + NADP(+) + phosphate in the intracellular. L-Aspartate-4-semialdehyde:NADP+ oxidoreductase (phosphorylating) (EC 1.2.1.11), encoded by RCA_03605.
- NH4(+) + 2-oxobutanoate ⇌ L-threonine zwitterion in the intracellular. L-threonine ammonia-lyase (2-oxobutanoate-forming) (EC 4.3.1.19), encoded by RCA_02755.
- H(+) + NADH(2-) + lipoylprotein ⇌ dihydrolipoylprotein + NAD(+) in the intracellular. dihydrolipoylprotein:NAD+ oxidoreductase (EC 1.8.1.4), encoded by RCA_02335 or RCA_04750.
- NH4(+) + dihydrolipoylprotein + (6R)-5,10-methylenetetrahydrofolate ⇌ (6S)-5,6,7,8-tetrahydrofolate + S(8)-aminomethyldihydrolipoylprotein in the intracellular. S-aminomethyldihydrolipoylprotein:(6S)-tetrahydrofolate aminomethyltransferase (ammonia-forming) (EC 2.1.2.10), encoded by RCA_04415.
- (6R)-5,10-methylenetetrahydrofolate + H2O + glycine ⇌ L-serine + (6S)-5,6,7,8-tetrahydrofolate in the intracellular. 5,10-Methylenetetrahydrofolate:glycine hydroxymethyltransferase (EC 2.1.2.1), encoded by RCA_04415.
- NH4(+) + pyruvate ⇌ L-serine in the intracellular. L-serine ammonia-lyase (EC 4.2.1.13, 4.3.1.15, 4.3.1.17, 4.3.1.19), encoded by RCA_02755.
- H(+) + CMP + 3-sn-phosphatidyl-L-serine ⇌ a CDP-diacylglycerol + L-serine in the intracellular. CDP-diacylglycerol:L-serine 3-phosphatidyltransferase (EC 2.7.8.8), encoded by RCA_01320.
- L-serine + glyoxylate ⇌ glycine + 3-hydroxypyruvate in the intracellular. L-Serine:glyoxylate aminotransferase (EC 2.6.1.45), encoded by RCA_04415.
- H(+) + glycine + succinyl-CoA(5-) ⇌ CoA + CO(2) + 5-aminolevulinate in the intracellular. succinyl-CoA:glycine C-succinyltransferase (decarboxylating) (EC 2.3.1.37), encoded by RCA_05005.